EMBL GEMs Christensenella timonensis Marseille P2437: Citric Acid Cycle
Organism: Christensenella timonensis Marseille P2437
8 reactions and 6 genes.
The model file names no subsystems; reactions are grouped by the subsystem or pathway that their identifiers have in BiGG, VMH, KEGG or MetaCyc, so a group may be only a fragment of its pathway.

1. Fumarase, EC 4.2.1.2
   Fumarate + H2O <-> L-Malate  (cytosol)
   Genes: WP_066648679.1

2. Malate dehydrogenase, EC 1.1.1.37
   L-Malate + Nicotinamide adenine dinucleotide <-> H+ + Nicotinamide adenine dinucleotide - reduced + Oxaloacetate  (cytosol)
   Genes: WP_066648112.1

3. Citrate synthase, EC 2.3.3.3
   Acetyl-CoA + H2O + Oxaloacetate -> Citrate + Coenzyme A + H+  (cytosol)
   Genes: WP_066644841.1

4. Aconitase, EC 4.2.1.3
   Citrate <-> Isocitrate  (cytosol)
   Genes: WP_066646196.1

5. Aconitase (half-reaction B, Isocitrate hydro-lyase), EC 4.2.1.3
   Cis-Aconitate + H2O <-> Isocitrate  (cytosol)
   Genes: WP_066646196.1

6. Isocitrate dehydrogenase (NADP), EC 1.1.1.42
   Isocitrate + Nicotinamide adenine dinucleotide phosphate <-> 2-Oxoglutarate + CO2 + Nicotinamide adenine dinucleotide phosphate - reduced  (cytosol)
   Genes: WP_066646899.1

7. Aconitase (half-reaction A, Citrate hydro-lyase), EC 4.2.1.3
   Citrate <-> Cis-Aconitate + H2O  (cytosol)
   Genes: WP_066646196.1

8. Succinate dehydrogenase, EC 1.3.5.1
   Flavin adenine dinucleotide reduced + Fumarate -> Flavin adenine dinucleotide oxidized + Succinate  (cytosol)
   Genes: WP_066647805.1